One subsystem of AGORA2 Streptococcus pneumoniae NP070, a genome-scale metabolic model of Streptococcus pneumoniae NP070, version 2.01: 11 reactions and 12 genes.

reaction | equation | compartment | EC | gene rule | PMID
3-deoxy-D-arabino-heptulosonate 7-phosphate synthetase | D-Erythrose 4-phosphate + H2O + Phosphoenolpyruvate → 2-Dehydro-3-deoxy-D-arabino-heptonate 7-phosphate + phosphate | cytosol | 4.1.2.15 | unknown gene and (SPAR143_RS11335 or SPAR143_RS11330) and unknown gene | -
3-dehydroquinate synthase | 2-Dehydro-3-deoxy-D-arabino-heptonate 7-phosphate → 3-Dehydroquinate + phosphate | cytosol | 4.2.3.4 | SPAR143_RS09705 | -
3-dehydroquinate dehydratase, irreversible | 3-Dehydroquinate → 3-Dehydroshikimate + H2O | cytosol | 4.2.1.10 | SPAR143_RS09715 | -
shikimate dehydrogenase | 3-Dehydroshikimate + H+ + NADPH ⇌ NADP+ + Shikimate | cytosol | 1.1.1.25 | SPAR143_RS09710 | -
shikimate kinase | ATP + Shikimate → ADP + H+ + Shikimate 5-phosphate | cytosol | 2.7.1.71 | 760884.3.1302_1.peg | -
3-phosphoshikimate 1-carboxyvinyltransferase | Phosphoenolpyruvate + Shikimate 5-phosphate ⇌ 5-O-(1-Carboxyvinyl)-3-phosphoshikimate + phosphate | cytosol | 2.5.1.19 | 760884.3.1303_6.peg | -
chorismate synthase | 5-O-(1-Carboxyvinyl)-3-phosphoshikimate → chorismate + phosphate | cytosol | 4.2.3.5 | 760884.3.1306_9.peg | -
chorismate mutase | chorismate → Prephenate | cytosol | 5.4.99.5 | 760884.3.1275_10.peg | -
L-arogenate:2-oxoglutarate aminotransferase | L-Arogenate + Oxaloacetate ⇌ L-aspartate + Prephenate | cytosol | 2.6.1.57 | 760884.3.1466_21.peg or 760884.3.20_18.peg | -
prephenate dehydratase | H+ + Prephenate → CO2 + H2O + keto-phenylpyruvate | cytosol | 4.2.1.51 | 760884.3.1301_13.peg | -
Phenylalanine Transaminase | 2-Oxoglutarate + L-phenylalanine ⇌ L-glutamate + keto-phenylpyruvate | cytosol | 2.6.1.1, 2.6.1.42, 2.6.1.5, 2.6.1.57, 2.6.1.58, 2.6.1.9 | 760884.3.1466_21.peg or 760884.3.20_18.peg | -

Genes: 760884.3.1275_10.peg, 760884.3.1306_9.peg, SPAR143_RS11335, SPAR143_RS11330, SPAR143_RS09705, SPAR143_RS09715, 760884.3.1466_21.peg, 760884.3.20_18.peg, 760884.3.1301_13.peg, 760884.3.1303_6.peg, SPAR143_RS09710, 760884.3.1302_1.peg

Subsystem: Phenylalanine metabolism